One subsystem of AGORA2 Fusobacterium periodonticum 2 1 31, a genome-scale metabolic model of Fusobacterium periodonticum 2 1 31, version 2.01: 3 reactions and 3 genes.

1. arabinose-5-phosphate isomerase, EC 5.3.1.13
   D-ribulose 5-phosphate(2-) <-> D-Arabinose 5-phosphate  (cytosol)
   Genes: 469599.3.peg.265

2. L-ribulose-5-phosphate 3-epimerase, EC 5.1.3.22, 5.-.-.-
   L-Ribulose 5-phosphate <-> L-Xylulose 5-phosphate  (cytosol)
   Genes: 469599.3.peg.1289

3. UDPglucoseNAD+ oxidoreductase, EC 1.1.1.22
   H2O + 2 NAD+ + UDPglucose <-> 3 H+ + 2 NADH + UDP-D-glucuronate  (cytosol)
   Genes: 469599.3.peg.42

Subsystem: Pentose and glucuronate interconversions